A KEGG organism pathway
Organism: Alteromonas australica DE170 (Prokaryotes > Bacteria > other Gammaproteobacteria > Alteromonas) (part 2 of 2)
The steps and any description are KEGG's general ones. This genome's genes are matched to them by orthology.

Further reactions:
* Acetyl-CoA <=> Malonyl-CoA. ATP + Acetyl-CoA + HCO3- <=> ADP + Orthophosphate + Malonyl-CoA (R00742, EC 6.4.1.2). Catalysed by acetyl-CoA carboxylase, biotin carboxylase subunit: EP12_19220; acetyl-CoA carboxylase carboxyl transferase subunit alpha: EP12_04905; acetyl-CoA carboxylase carboxyl transferase subunit beta: EP12_12605; acetyl-CoA carboxylase biotin carboxyl carrier protein: EP12_19215.
* Acetaldehyde <=> Acetate. Acetaldehyde + NAD+ + H2O <=> Acetate + NADH + H+ (R00710, EC 1.2.1.3). Catalysed by aldehyde dehydrogenase (NAD+): EP12_02740.
* Acetate <=> Acetyl-CoA. ATP + Acetate + CoA <=> AMP + Diphosphate + Acetyl-CoA (R00235, EC 6.2.1.1). Catalysed by acetyl-CoA synthetase: EP12_17115.
* Propanoyl-CoA + Acetyl-CoA <=> 2-Methylacetoacetyl-CoA. Propanoyl-CoA + Acetyl-CoA <=> CoA + 2-Methylacetoacetyl-CoA (R00927, EC 2.3.1.16). Catalysed by acetyl-CoA acyltransferase: fadA, EP12_06320.
* cis-beta-D-Glucosyl-2-hydroxycinnamate <=> cis-2-Hydroxycinnamate. cis-beta-D-Glucosyl-2-hydroxycinnamate + H2O <=> cis-2-Hydroxycinnamate + D-Glucose (R04998, EC 3.2.1.21). Catalysed by beta-glucosidase: EP12_18460.
* Malonyl-CoA <=> Dodecanoyl-[acyl-carrier protein]. Malonyl-CoA + Acetyl-CoA <=> Dodecanoyl-[acyl-carrier protein] (R11671). Catalysed by 3-oxoacyl-[acyl-carrier protein] reductase: EP12_05130, fabG (EP12_08740), EP12_16270; [acyl-carrier-protein] S-malonyltransferase: EP12_08735.
* L-Aspartate <=> Oxaloacetate. L-Aspartate + 2-Oxoglutarate <=> Oxaloacetate + L-Glutamate (R00355, EC 2.6.1.1). Catalysed by aspartate aminotransferase: EP12_11520.
* Pyruvate <=> Phosphoenolpyruvate. ATP + Pyruvate <=> ADP + Phosphoenolpyruvate (R00200, EC 2.7.1.40). Catalysed by pyruvate kinase: EP12_12200.
* Pyruvate <=> Acetyl-CoA. Pyruvate + CoA + NAD+ <=> Acetyl-CoA + CO2 + NADH + H+ (R00209, EC 1.2.1.104). Catalysed by pyruvate dehydrogenase E1 component: aceE (EP12_14870); dihydrolipoyl dehydrogenase: EP12_14860; pyruvate dehydrogenase E2 component (dihydrolipoyllysine-residue acetyltransferase): aceF (EP12_14865).
* 4-Coumarate <=> 4-Hydroxystyrene. 4-Coumarate <=> 4-Hydroxystyrene + CO2 (R02952, EC 4.1.1.102). Catalysed by flavin prenyltransferase: EP12_01035.
* Sinapyl alcohol <=> Syringyl lignin (R03919, EC 1.11.1.21). Catalysed by catalase-peroxidase: EP12_16410, EP12_16985.
* L-Tyrosine <=> 3-(4-Hydroxyphenyl)pyruvate. L-Tyrosine + 2-Oxoglutarate <=> 3-(4-Hydroxyphenyl)pyruvate + L-Glutamate (R00734, EC 2.6.1.1, 2.6.1.9). Catalysed by aspartate aminotransferase: EP12_11520; histidinol-phosphate aminotransferase: EP12_11905, EP12_16455.
* Coniferyl alcohol <=> Guaiacyl lignin (R02596, EC 1.11.1.21). Catalysed by catalase-peroxidase: EP12_16410, EP12_16985.
* 4-Coumaryl alcohol <=> p-Hydroxyphenyl lignin (R04007, EC 1.11.1.21). Catalysed by catalase-peroxidase: EP12_16410, EP12_16985.
* Dimethylallyl diphosphate <=> tRNA containing 6-isopentenyladenosine. Dimethylallyl diphosphate + tRNA adenine <=> Diphosphate + tRNA containing 6-isopentenyladenosine (R01122, EC 2.5.1.75). Catalysed by tRNA dimethylallyltransferase: EP12_18305.
* Dimethylallyl diphosphate <=> 1-Hydroxy-2-methyl-2-butenyl 4-diphosphate. Dimethylallyl diphosphate + 2 Oxidized ferredoxin + H2O <=> 1-Hydroxy-2-methyl-2-butenyl 4-diphosphate + 2 Reduced ferredoxin + 2 H+ (R08210, EC 1.17.7.4). Catalysed by 4-hydroxy-3-methylbut-2-en-1-yl diphosphate reductase: ispH.
* Menaquinone <=> Menaquinol. Menaquinone + H+ + NADH <=> Menaquinol + NAD+ (R02964, EC 1.6.5.2). Catalysed by NAD(P)H dehydrogenase (quinone): EP12_11290.
* Phylloquinol <=> Phylloquinone. Phylloquinone + NADH + H+ <=> Phylloquinol + NAD+ (R03816, EC 1.6.5.2). Catalysed by NAD(P)H dehydrogenase (quinone): EP12_11290.
* L-Valine <=> 3-Methyl-2-oxobutanoic acid. L-Valine + H2O + NAD+ <=> 3-Methyl-2-oxobutanoic acid + Ammonia + NADH + H+ (R01434, EC 1.4.1.9). Catalysed by leucine dehydrogenase: EP12_05585.
* L-Isoleucine <=> (S)-3-Methyl-2-oxopentanoic acid. L-Isoleucine + NAD+ + H2O <=> (S)-3-Methyl-2-oxopentanoic acid + Ammonia + NADH + H+ (R02196, EC 1.4.1.9). Catalysed by leucine dehydrogenase: EP12_05585.
* 2-Oxoglutarate <=> Succinyl-CoA. 2-Oxoglutarate + CoA + NAD+ <=> Succinyl-CoA + CO2 + NADH + H+ (R08549, EC 1.2.1.105). Catalysed by 2-oxoglutarate dehydrogenase E1 component: EP12_09730; dihydrolipoyl dehydrogenase: EP12_14860; 2-oxoglutarate dehydrogenase E2 component (dihydrolipoamide succinyltransferase): EP12_09735.
* L-Glutamate <=> 2-Oxoglutarate. 2 L-Glutamate + NADP+ <=> L-Glutamine + 2-Oxoglutarate + NADPH + H+ (R00114, EC 1.4.1.13). Catalysed by glutamate synthase (NADPH) large chain: gltB (EP12_15525); glutamate synthase (NADPH) small chain: EP12_15530.
* L-Glutamate <=> L-Glutamyl 5-phosphate. ATP + L-Glutamate <=> ADP + L-Glutamyl 5-phosphate (R00239, EC 2.7.2.11). Catalysed by glutamate 5-kinase: EP12_09465.
* L-Glutamate <=> N-Acetyl-L-glutamate. Acetyl-CoA + L-Glutamate <=> CoA + N-Acetyl-L-glutamate (R00259, EC 2.3.1.1). Catalysed by amino-acid N-acetyltransferase: EP12_02420.
* N-Acetyl-L-glutamate <=> N-Acetyl-L-glutamate 5-phosphate. ATP + N-Acetyl-L-glutamate <=> ADP + N-Acetyl-L-glutamate 5-phosphate (R02649, EC 2.7.2.8). Catalysed by acetylglutamate kinase: EP12_02440.
* Heme <=> Heme O. Heme + H2O + trans,trans-Farnesyl diphosphate <=> Heme O + Diphosphate (R07411, EC 2.5.1.141). Catalysed by heme o synthase: EP12_19600.
* Heme <=> Biliverdin-IX-delta. Heme + 3 Reduced acceptor + 3 Oxygen <=> Biliverdin-IX-delta + CO + Fe2+ + 3 Acceptor + 3 H2O (R11816, EC 1.14.99.58). Catalysed by heme oxygenase (biliverdin-IX-beta and delta-forming): EP12_10035, EP12_18495.
* 3-Phospho-D-glycerate <=> 3-Phospho-D-glyceroyl phosphate. ATP + 3-Phospho-D-glycerate <=> ADP + 3-Phospho-D-glyceroyl phosphate (R01512, EC 2.7.2.3). Catalysed by phosphoglycerate kinase: EP12_04135.
* 3-Phospho-D-glycerate <=> 3-Phosphonooxypyruvate. 3-Phospho-D-glycerate + NAD+ <=> 3-Phosphonooxypyruvate + NADH + H+ (R01513, EC 1.1.1.95). Catalysed by D-3-phosphoglycerate dehydrogenase / 2-oxoglutarate reductase: EP12_14820.
* L-Serine <=> Pyruvate. L-Serine <=> Pyruvate + Ammonia (R00220, EC 4.3.1.17, 4.3.1.19). Catalysed by L-serine dehydratase: EP12_10145; threonine dehydratase: EP12_19665.
* L-Serine <=> O-Phospho-L-serine. O-Phospho-L-serine + H2O <=> L-Serine + Orthophosphate (R00582, EC 3.1.3.3). Catalysed by phosphoserine phosphatase: EP12_13225.
* O-Phospho-L-serine <=> 3-Phosphonooxypyruvate. O-Phospho-L-serine + 2-Oxoglutarate <=> 3-Phosphonooxypyruvate + L-Glutamate (R04173, EC 2.6.1.52). Catalysed by phosphoserine aminotransferase: EP12_11180.
* 2-(2'-Methylthio)ethylmalic acid <=> 3-(2'-Methylthio)ethylmalic acid (R08620, EC 4.2.1.170). Catalysed by 3-isopropylmalate/(R)-2-methylmalate dehydratase large subunit: EP12_04500.
* 2-Oxo-5-methylthiopentanoic acid <=> Homomethionine. 2-Oxo-5-methylthiopentanoic acid + L-Amino acid <=> Homomethionine + 2-Oxo acid (R08622, EC 2.6.1.-). Catalysed by branched-chain amino acid aminotransferase: EP12_18895.
* 2-Phospho-D-glycerate <=> Phosphoenolpyruvate. 2-Phospho-D-glycerate <=> Phosphoenolpyruvate + H2O (R00658, EC 4.2.1.11). Catalysed by enolase 1/2/3: eno (EP12_04525).
* 2-Phospho-D-glycerate <=> 3-Phospho-D-glycerate (R01518, EC 5.4.2.11). Catalysed by 2,3-bisphosphoglycerate-dependent phosphoglycerate mutase: gpmA (EP12_02025).
* Ammonia <=> L-Glutamine. L-Glutamine + H2O <=> L-Glutamate + Ammonia (R00256, EC 3.5.1.2, 6.3.5.5). Catalysed by glutaminase: EP12_13745; carbamoyl-phosphate synthase large subunit: carB; carbamoyl-phosphate synthase small subunit: EP12_07545.
* L-Proline <=> (S)-1-Pyrroline-5-carboxylate. L-Proline + NAD+ <=> (S)-1-Pyrroline-5-carboxylate + NADH + H+ (R01248, EC 1.5.1.2). Catalysed by pyrroline-5-carboxylate reductase: EP12_15230.
* L-Proline <=> (S)-1-Pyrroline-5-carboxylate. L-Proline + NADP+ <=> (S)-1-Pyrroline-5-carboxylate + NADPH + H+ (R01251, EC 1.5.1.2). Catalysed by pyrroline-5-carboxylate reductase: EP12_15230.
* L-Proline <=> (S)-1-Pyrroline-5-carboxylate. L-Proline + Quinone <=> (S)-1-Pyrroline-5-carboxylate + Hydroquinone (R01253, EC 1.5.5.2). Catalysed by RHH-type transcriptional regulator, proline utilization regulon repressor / proline dehydrogenase / delta 1-pyrroline-5-carboxylate dehydrogenase: putA (EP12_03090).
* ATP + Glycerol <=> ADP + sn-Glycerol 3-phosphate (R00847, EC 2.7.1.30). Catalysed by glycerol kinase: EP12_01230, EP12_15980.
* Links D-Glyceraldehyde and D-Glycerate. D-Glyceraldehyde + NAD+ + H2O <=> D-Glycerate + NADH + H+ (R01752, EC 1.2.1.3). Catalysed by aldehyde dehydrogenase (NAD+): EP12_02740.
* Links Triacylglycerol and 1,2-Diacyl-sn-glycerol. Triacylglycerol + H2O <=> 1,2-Diacyl-sn-glycerol + Fatty acid (R02250, EC 3.1.1.3). Catalysed by TAG lipase / steryl ester hydrolase / phospholipase A2 / LPA acyltransferase: EP12_12745.
* Phosphatidylserine <=> Phosphatidylethanolamine. Phosphatidylserine <=> Phosphatidylethanolamine + CO2 (R02055, EC 4.1.1.65). Catalysed by phosphatidylserine decarboxylase: EP12_02550.
* Phosphatidylethanolamine <=> Phosphatidate. Phosphatidylethanolamine + H2O <=> Ethanolamine + Phosphatidate (R02051, EC 3.1.4.4). Catalysed by phospholipase D1/2: EP12_16430.
* Phosphatidate <=> CDP-diacylglycerol. CTP + Phosphatidate <=> Diphosphate + CDP-diacylglycerol (R01799, EC 2.7.7.41). Catalysed by phosphatidate cytidylyltransferase: EP12_04855.
* Phosphatidylcholine <=> Phosphatidate. Phosphatidylcholine + H2O <=> Phosphatidate + Choline (R01310, EC 3.1.4.4). Catalysed by phospholipase D1/2: EP12_16430.
* Phosphatidate <=> 1-Acyl-sn-glycerol 3-phosphate. Phosphatidate + CoA <=> 1-Acyl-sn-glycerol 3-phosphate + Acyl-CoA (R02241, EC 2.3.1.51). Catalysed by 1-acyl-sn-glycerol-3-phosphate acyltransferase: EP12_15855; TAG lipase / steryl ester hydrolase / phospholipase A2 / LPA acyltransferase: EP12_12745.
* 1,2-Diacyl-sn-glycerol <=> Phosphatidate. ATP + 1,2-Diacyl-sn-glycerol <=> ADP + Phosphatidate (R02240, EC 2.7.1.107). Catalysed by diacylglycerol kinase (ATP): EP12_10790; diacylglycerol kinase (ATP): EP12_09435.
* Links Triacylglycerol and 1,2-Diacyl-sn-glycerol. Triacylglycerol + CoA <=> 1,2-Diacyl-sn-glycerol + Acyl-CoA (R02251, EC 2.3.1.20). Catalysed by wax synthase / diacylglycerol O-acyltransferase: EP12_12730.
* Phosphatidylcholine <=> (9Z,12Z,15Z)-Octadecatrienoic acid. Phosphatidylcholine + H2O <=> 1-Acyl-sn-glycero-3-phosphocholine + (9Z,12Z,15Z)-Octadecatrienoic acid (R07859, EC 3.1.1.4). Catalysed by phospholipase A1/A2: EP12_13520; TAG lipase / steryl ester hydrolase / phospholipase A2 / LPA acyltransferase: EP12_12745.
* Phosphatidylcholine <=> (9Z,12Z,15Z)-Octadecatrienoic acid. Phosphatidylcholine + H2O <=> 2-Acyl-sn-glycero-3-phosphocholine + (9Z,12Z,15Z)-Octadecatrienoic acid (R07860, EC 3.1.1.32). Catalysed by phospholipase A1/A2: EP12_13520.
* ADP <=> ATP. ATP + NDP <=> ADP + Nucleoside triphosphate (R00331, EC 2.7.4.6). Catalysed by nucleoside-diphosphate kinase: EP12_13595.
* L-Glutamate 5-semialdehyde <=> L-Glutamyl 5-phosphate. L-Glutamate 5-semialdehyde + Orthophosphate + NADP+ <=> L-Glutamyl 5-phosphate + NADPH + H+ (R03313, EC 1.2.1.41). Catalysed by glutamate-5-semialdehyde dehydrogenase: EP12_09470.
* N-Acetyl-L-glutamate 5-semialdehyde <=> N-Acetyl-L-glutamate 5-phosphate. N-Acetyl-L-glutamate 5-semialdehyde + Orthophosphate + NADP+ <=> N-Acetyl-L-glutamate 5-phosphate + NADPH + H+ (R03443, EC 1.2.1.38). Catalysed by N-acetyl-gamma-glutamyl-phosphate reductase: EP12_02445.
* sn-Glycerol 3-phosphate <=> Glycerone phosphate. sn-Glycerol 3-phosphate + NAD+ <=> Glycerone phosphate + NADH + H+ (R00842, EC 1.1.1.94). Catalysed by glycerol-3-phosphate dehydrogenase (NAD(P)+): EP12_02500.
* sn-Glycerol 3-phosphate <=> Glycerone phosphate. sn-Glycerol 3-phosphate + NADP+ <=> Glycerone phosphate + NADPH + H+ (R00844, EC 1.1.1.94). Catalysed by glycerol-3-phosphate dehydrogenase (NAD(P)+): EP12_02500.
* sn-Glycerol 3-phosphate <=> Glycerone phosphate. sn-Glycerol 3-phosphate + FAD <=> Glycerone phosphate + FADH2 (R00848, EC 1.1.5.3). Catalysed by glycerol-3-phosphate dehydrogenase: glpD (EP12_15975).
* sn-Glycerol 3-phosphate <=> 1-Acyl-sn-glycerol 3-phosphate. Acyl phosphate + sn-Glycerol 3-phosphate <=> 1-Acyl-sn-glycerol 3-phosphate + Orthophosphate (R12241, EC 2.3.1.275). Catalysed by acyl phosphate:glycerol-3-phosphate acyltransferase: EP12_03555.
* D-Ribulose 5-phosphate <=> D-Xylulose 5-phosphate (R01529, EC 5.1.3.1). Catalysed by ribulose-phosphate 3-epimerase: EP12_02310.
* 2-Polyprenyl-6-methoxyphenol <=> 2-Polyprenyl-6-methoxy-1,4-benzoquinone. 2-Polyprenyl-6-methoxyphenol + Oxygen <=> 2-Polyprenyl-6-methoxy-1,4-benzoquinone + H2O (R08773, EC 1.14.13.-). Catalysed by 2-octaprenyl-6-methoxyphenol hydroxylase: EP12_14785.
* 2-Polyprenyl-6-methoxy-1,4-benzoquinone <=> 2-Polyprenyl-3-methyl-6-methoxy-1,4-benzoquinone. 2-Polyprenyl-6-methoxy-1,4-benzoquinone + S-Adenosyl-L-methionine <=> 2-Polyprenyl-3-methyl-6-methoxy-1,4-benzoquinone + S-Adenosyl-L-homocysteine (R08774). Catalysed by demethylmenaquinone methyltransferase / 2-methoxy-6-polyprenyl-1,4-benzoquinol methylase: ubiE.
* 2-Polyprenyl-3-methyl-6-methoxy-1,4-benzoquinone <=> 2-Polyprenyl-3-methyl-5-hydroxy-6-methoxy-1,4-benzoquinone. 2-Polyprenyl-3-methyl-6-methoxy-1,4-benzoquinone + Reduced acceptor + Oxygen <=> 2-Polyprenyl-3-methyl-5-hydroxy-6-methoxy-1,4-benzoquinone + Acceptor + H2O (R08775, EC 1.14.13.-). Catalysed by 3-demethoxyubiquinol 3-hydroxylase: ubiF.
* D-Fructose 6-phosphate <=> D-Fructose 1,6-bisphosphate. ATP + D-Fructose 6-phosphate <=> ADP + D-Fructose 1,6-bisphosphate (R00756, EC 2.7.1.11). Catalysed by 6-phosphofructokinase 1: EP12_09950.
* D-Fructose 1,6-bisphosphate <=> Glycerone phosphate + D-Glyceraldehyde 3-phosphate (R01068, EC 4.1.2.13). Catalysed by fructose-bisphosphate aldolase, class I: EP12_04140, EP12_15915.
* D-Glyceraldehyde 3-phosphate <=> Glycerone phosphate (R01015, EC 5.3.1.1). Catalysed by triosephosphate isomerase (TIM): EP12_09400, EP12_15960.
* D-Glyceraldehyde 3-phosphate <=> 3-Phospho-D-glyceroyl phosphate. D-Glyceraldehyde 3-phosphate + Orthophosphate + NAD+ <=> 3-Phospho-D-glyceroyl phosphate + NADH + H+ (R01061, EC 1.2.1.12). Catalysed by glyceraldehyde 3-phosphate dehydrogenase (phosphorylating): EP12_12120.
* D-Glyceraldehyde 3-phosphate + D-Fructose 6-phosphate <=> D-Erythrose 4-phosphate + D-Xylulose 5-phosphate. D-Fructose 6-phosphate + D-Glyceraldehyde 3-phosphate <=> D-Erythrose 4-phosphate + D-Xylulose 5-phosphate (R01067, EC 2.2.1.1). Catalysed by transketolase: EP12_04125, EP12_14460.
* D-Glyceraldehyde 3-phosphate + Sedoheptulose 7-phosphate <=> D-Xylulose 5-phosphate + D-Ribose 5-phosphate. Sedoheptulose 7-phosphate + D-Glyceraldehyde 3-phosphate <=> D-Ribose 5-phosphate + D-Xylulose 5-phosphate (R01641, EC 2.2.1.1). Catalysed by transketolase: EP12_04125, EP12_14460.
* D-Ribose 5-phosphate <=> D-Ribulose 5-phosphate (R01056, EC 5.3.1.6). Catalysed by ribose 5-phosphate isomerase A: EP12_14815.
* D-Glyceraldehyde 3-phosphate + Sedoheptulose 7-phosphate <=> D-Erythrose 4-phosphate + D-Fructose 6-phosphate. Sedoheptulose 7-phosphate + D-Glyceraldehyde 3-phosphate <=> D-Erythrose 4-phosphate + D-Fructose 6-phosphate (R08575, EC 2.2.1.2). Catalysed by transaldolase: EP12_14480, EP12_15295.
* D-Fructose 6-phosphate <=> D-Fructose 1,6-bisphosphate. D-Fructose 1,6-bisphosphate + H2O <=> D-Fructose 6-phosphate + Orthophosphate (R00762, EC 3.1.3.11). Catalysed by fructose-1,6-bisphosphatase I: EP12_01045, EP12_15965, EP12_15970.
* 2-Oxoadipate <=> Glutaryl-CoA. 2-Oxoadipate + CoA + NAD+ <=> Glutaryl-CoA + CO2 + NADH + H+ (R01933, EC 1.2.1.-). Catalysed by dihydrolipoyl dehydrogenase: EP12_14860; 2-oxoglutarate dehydrogenase E2 component (dihydrolipoamide succinyltransferase): EP12_09735.
* Cephalosporin C <=> (7R)-7-(5-Carboxy-5-oxopentanoyl)aminocephalosporinate. Cephalosporin C + H2O + Oxygen <=> (7R)-7-(5-Carboxy-5-oxopentanoyl)aminocephalosporinate + Ammonia + Hydrogen peroxide (R07400, EC 1.4.3.3). Catalysed by D-amino-acid oxidase: EP12_01705.
* Indole <=> L-Tryptophan. L-Serine + Indole <=> L-Tryptophan + H2O (R00674, EC 4.2.1.20). Catalysed by tryptophan synthase alpha chain: EP12_07360.
* Agmatine <=> Putrescine. Agmatine + H2O <=> Putrescine + Urea (R01157, EC 3.5.3.11). Catalysed by agmatinase: EP12_00765.
* Agmatine <=> N1-[(S)-3-amino-3-carboxypropyl]agmatine. N1-[(S)-3-amino-3-carboxypropyl]agmatine + NADP+ + H2O <=> Agmatine + L-Aspartate 4-semialdehyde + NADPH + H+ (R13291, EC 1.5.1.55). Catalysed by carboxyaminopropylagmatine dehydrogenase: EP12_15405.
* N1-[(S)-3-amino-3-carboxypropyl]agmatine <=> N1-(3-Aminopropyl)agmatine. N1-[(S)-3-amino-3-carboxypropyl]agmatine <=> N1-(3-Aminopropyl)agmatine + CO2 (R13284, EC 4.1.1.127). Catalysed by carboxyaminopropylagmatine decarboxylase: EP12_15410.
* Prephenate <=> 3-(4-Hydroxyphenyl)pyruvate. Prephenate + NAD+ <=> 3-(4-Hydroxyphenyl)pyruvate + CO2 + NADH + H+ (R01728, EC 1.3.1.12). Catalysed by chorismate mutase / prephenate dehydrogenase: tyrA.
* Isocitrate <=> 2-Oxoglutarate. Isocitrate + NAD+ <=> 2-Oxoglutarate + CO2 + NADH + H+ (R00709, EC 1.1.1.41). Catalysed by isocitrate dehydrogenase (NAD+): EP12_04695.
* Isocitrate <=> Oxalosuccinate. Isocitrate + NADP+ <=> Oxalosuccinate + NADPH + H+ (R01899, EC 1.1.1.42). Catalysed by isocitrate dehydrogenase: EP12_09220.
* Oxalosuccinate <=> 2-Oxoglutarate. Oxalosuccinate <=> 2-Oxoglutarate + CO2 (R00268, EC 1.1.1.42). Catalysed by isocitrate dehydrogenase: EP12_09220.
* (S)-Malate <=> Fumarate. (S)-Malate <=> Fumarate + H2O (R01082, EC 4.2.1.2). Catalysed by fumarate hydratase, class I: EP12_10160; fumarate hydratase, class II: aspA (EP12_15765).
* D-Glucose 1-phosphate <=> alpha-D-Glucose 6-phosphate (R00959, EC 5.4.2.2). Catalysed by phosphoglucomutase: EP12_07855.
* alpha-D-Glucose 6-phosphate <=> beta-D-Glucose 6-phosphate (R02739, EC 5.1.3.15, 5.3.1.9). Catalysed by glucose-6-phosphate 1-epimerase: EP12_12160; glucose-6-phosphate isomerase: EP12_15300.
* beta-D-Glucose 6-phosphate <=> D-Glucono-1,5-lactone 6-phosphate. beta-D-Glucose 6-phosphate + NADP+ <=> D-Glucono-1,5-lactone 6-phosphate + NADPH + H+ (R02736, EC 1.1.1.363, 1.1.1.49). Catalysed by glucose-6-phosphate 1-dehydrogenase: EP12_12190.
* 6-Phospho-D-gluconate <=> D-Ribulose 5-phosphate. 6-Phospho-D-gluconate + NADP+ <=> D-Ribulose 5-phosphate + CO2 + NADPH + H+ (R01528, EC 1.1.1.44). Catalysed by 6-phosphogluconate dehydrogenase: EP12_12135.
* 6-Phospho-D-gluconate <=> D-Ribulose 5-phosphate. 6-Phospho-D-gluconate + NAD+ <=> D-Ribulose 5-phosphate + CO2 + NADH + H+ (R10221, EC 1.1.1.343). Catalysed by 6-phosphogluconate dehydrogenase: EP12_12135.
* beta-D-Glucose 6-phosphate <=> D-Glucono-1,5-lactone 6-phosphate. beta-D-Glucose 6-phosphate + NAD+ <=> D-Glucono-1,5-lactone 6-phosphate + NADH + H+ (R10907, EC 1.1.1.363). Catalysed by glucose-6-phosphate 1-dehydrogenase: EP12_12190.
* alpha-D-Glucose 6-phosphate <=> beta-D-Fructose 6-phosphate (R02740, EC 5.3.1.9). Catalysed by glucose-6-phosphate isomerase: EP12_15300.
* alpha-D-Glucose 6-phosphate <=> D-Fructose 6-phosphate (R13199, EC 5.3.1.9). Catalysed by glucose-6-phosphate isomerase: EP12_15300.
* D-Glucose 1-phosphate <=> D-Glucose 6-phosphate (R08639, EC 5.4.2.2). Catalysed by phosphoglucomutase: EP12_07855.
* D-Glucose 6-phosphate <=> D-Glucose. ATP + D-Glucose <=> ADP + D-Glucose 6-phosphate (R00299, EC 2.7.1.2). Catalysed by glucokinase: glk (EP12_12175).
* D-Gluconic acid <=> 6-Phospho-D-gluconate. ATP + D-Gluconic acid <=> ADP + 6-Phospho-D-gluconate (R01737, EC 2.7.1.12). Catalysed by gluconokinase: EP12_16900.
* D-Glucose 6-phosphate <=> D-Fructose 6-phosphate (R00771, EC 5.3.1.9). Catalysed by glucose-6-phosphate isomerase: EP12_15300.
* 1D-myo-Inositol 3-phosphate <=> myo-Inositol. 1D-myo-Inositol 3-phosphate + H2O <=> myo-Inositol + Orthophosphate (R01187, EC 3.1.3.25). Catalysed by myo-inositol-1(or 4)-monophosphatase: EP12_13655.
* Starch <=> D-Glucose 1-phosphate. Starch + Orthophosphate <=> Amylose + D-Glucose 1-phosphate (R02111, EC 2.4.1.1). Catalysed by glycogen phosphorylase: EP12_07860; 4-alpha-glucanotransferase: EP12_12150; pullulanase: EP12_09770.
* L-Homoserine <=> O-Succinyl-L-homoserine. Succinyl-CoA + L-Homoserine <=> CoA + O-Succinyl-L-homoserine (R01777, EC 2.3.1.46). Catalysed by homoserine O-succinyltransferase/O-acetyltransferase: EP12_05415.
* Succinate <=> Succinyl-CoA. ATP + Succinate + CoA <=> ADP + Orthophosphate + Succinyl-CoA (R00405, EC 6.2.1.5). Catalysed by succinyl-CoA synthetase alpha subunit: EP12_09745; succinyl-CoA synthetase beta subunit: sucC (EP12_09740).
* Succinate <=> Fumarate. Quinone + Succinate <=> Hydroquinone + Fumarate (R02164, EC 1.3.5.1). Catalysed by succinate dehydrogenase flavoprotein subunit: sdhA (EP12_09720); succinate dehydrogenase iron-sulfur subunit: sdhB (EP12_09725); succinate dehydrogenase cytochrome b subunit: EP12_09710; succinate dehydrogenase membrane anchor subunit: sdhD (EP12_09715).
* L-Threonine <=> 2-Oxobutanoate. L-Threonine <=> 2-Oxobutanoate + Ammonia (R00996, EC 4.3.1.19). Catalysed by threonine dehydratase: EP12_19665.
* Penicillin <=> 6-Aminopenicillanate. Penicillin + H2O <=> Carboxylate + 6-Aminopenicillanate (R02170, EC 3.5.1.11). Catalysed by penicillin G amidase: EP12_08380.
* Fe-coproporphyrin III <=> Coproporphyrin III. Fe-coproporphyrin III + 2 H+ <=> Coproporphyrin III + Fe2+ (R11329, EC 4.99.1.9). Catalysed by protoporphyrin/coproporphyrin ferrochelatase: hemH.
* Aminofructose 6-phosphate <=> Iminoerythrose 4-phosphate. Aminofructose 6-phosphate + D-Ribose 5-phosphate <=> Iminoerythrose 4-phosphate + Sedoheptulose 7-phosphate (R06590, EC 2.2.1.1). Catalysed by transketolase: EP12_04125, EP12_14460.
* AMP <=> ADP. ATP + AMP <=> 2 ADP (R00127, EC 2.7.4.3). Catalysed by adenylate kinase: EP12_12960.
* IMP <=> 1-(5'-Phosphoribosyl)-5-formamido-4-imidazolecarboxamide. IMP + H2O <=> 1-(5'-Phosphoribosyl)-5-formamido-4-imidazolecarboxamide (R01127, EC 3.5.4.10). Catalysed by phosphoribosylaminoimidazolecarboxamide formyltransferase / IMP cyclohydrolase: purH (EP12_19285).
* IMP <=> Xanthosine 5'-phosphate. IMP + NAD+ + H2O <=> Xanthosine 5'-phosphate + NADH + H+ (R01130, EC 1.1.1.205). Catalysed by IMP dehydrogenase: EP12_13540.
* Xanthosine 5'-phosphate <=> Xanthosine. Xanthosine 5'-phosphate + H2O <=> Xanthosine + Orthophosphate (R02719, EC 3.1.3.5). Catalysed by 5'/3'-nucleotidase: EP12_03055.
* Xanthosine <=> Xanthine. Xanthosine + Orthophosphate <=> Xanthine + alpha-D-Ribose 1-phosphate (R02297, EC 2.4.2.1). Catalysed by purine/pyrimidine-nucleoside phosphorylase: EP12_05435.
* L-Asparagine <=> L-Aspartate. L-Asparagine + H2O <=> L-Aspartate + Ammonia (R00485, EC 3.5.1.1). Catalysed by L-asparaginase: ansA (EP12_09290).
* Sulfate <=> Adenylyl sulfate. ATP + Sulfate <=> Diphosphate + Adenylyl sulfate (R00529, EC 2.7.7.4). Catalysed by sulfate adenylyltransferase subunit 2: EP12_06260.
* L-Asparagine <=> L-Aspartate. ATP + L-Aspartate + L-Glutamine + H2O <=> AMP + Diphosphate + L-Asparagine + L-Glutamate (R00578, EC 6.3.5.4). Catalysed by asparagine synthase (glutamine-hydrolysing): asnB (EP12_06215), EP12_13855.
* Ethanol <=> Acetaldehyde. Ethanol + NAD+ <=> Acetaldehyde + NADH + H+ (R00754, EC 1.1.1.1). Catalysed by S-(hydroxymethyl)glutathione dehydrogenase / alcohol dehydrogenase: EP12_15335.
* 5-Phosphoribosylamine <=> 5-Phospho-alpha-D-ribose 1-diphosphate. 5-Phosphoribosylamine + Diphosphate + L-Glutamate <=> L-Glutamine + 5-Phospho-alpha-D-ribose 1-diphosphate + H2O (R01072, EC 2.4.2.14). Catalysed by amidophosphoribosyltransferase: EP12_12585.
* L-Leucine <=> 4-Methyl-2-oxopentanoate. L-Leucine + H2O + NAD+ <=> 4-Methyl-2-oxopentanoate + Ammonia + NADH + H+ (R01088, EC 1.4.1.9). Catalysed by leucine dehydrogenase: EP12_05585.
* L-Leucine <=> 4-Methyl-2-oxopentanoate. L-Leucine + 2-Oxoglutarate <=> 4-Methyl-2-oxopentanoate + L-Glutamate (R01090, EC 2.6.1.42). Catalysed by branched-chain amino acid aminotransferase: EP12_18895.
* Butanoyl-CoA <=> Crotonoyl-CoA. Butanoyl-CoA + NAD+ <=> Crotonoyl-CoA + NADH + H+ (R01171, EC 1.3.1.44). Catalysed by enoyl-[acyl-carrier protein] reductase / trans-2-enoyl-CoA reductase (NAD+): EP12_16965.
* Butanoyl-CoA <=> Crotonoyl-CoA. Butanoyl-CoA + FAD <=> FADH2 + Crotonoyl-CoA (R01175, EC 1.3.8.7). Catalysed by acyl-CoA dehydrogenase: EP12_00460, EP12_11810.
* alpha-D-Glucose <=> beta-D-Glucose (R01602, EC 5.1.3.3). Catalysed by aldose 1-epimerase: EP12_01105.
* beta-D-Glucose <=> beta-D-Glucose 6-phosphate. ATP + beta-D-Glucose <=> ADP + beta-D-Glucose 6-phosphate (R01600, EC 2.7.1.2). Catalysed by glucokinase: glk.
* Apo-[acyl-carrier protein] <=> Acyl-carrier protein. CoA + Apo-[acyl-carrier protein] <=> Adenosine 3',5'-bisphosphate + Acyl-carrier protein (R01625, EC 2.7.8.7). Catalysed by holo-[acyl-carrier protein] synthase: EP12_03805.
* alpha-D-Glucose <=> alpha-D-Glucose 6-phosphate. ATP + alpha-D-Glucose <=> ADP + alpha-D-Glucose 6-phosphate (R01786, EC 2.7.1.2). Catalysed by glucokinase: glk.
* (S)-3-Hydroxybutanoyl-CoA <=> Acetoacetyl-CoA. (S)-3-Hydroxybutanoyl-CoA + NAD+ <=> Acetoacetyl-CoA + NADH + H+ (R01975, EC 1.1.1.35). Catalysed by 3-hydroxyacyl-CoA dehydrogenase / enoyl-CoA hydratase / 3-hydroxybutyryl-CoA epimerase: fadJ (EP12_06325); 3-hydroxyacyl-CoA dehydrogenase / enoyl-CoA hydratase / 3-hydroxybutyryl-CoA epimerase / enoyl-CoA isomerase: fadB (EP12_02960).
* N-Acetylornithine <=> N-Acetyl-L-glutamate 5-semialdehyde. N-Acetylornithine + 2-Oxoglutarate <=> N-Acetyl-L-glutamate 5-semialdehyde + L-Glutamate (R02283, EC 2.6.1.11). Catalysed by acetylornithine/N-succinyldiaminopimelate aminotransferase: EP12_02290.
* Prunasin <=> Mandelonitrile. Prunasin + H2O <=> Mandelonitrile + D-Glucose (R02558, EC 3.2.1.21). Catalysed by beta-glucosidase: EP12_18460.
* Long-chain alcohol <=> Wax ester. Long-chain acyl-CoA + Long-chain alcohol <=> CoA + Wax ester (R13459, EC 2.3.1.75). Catalysed by wax synthase / diacylglycerol O-acyltransferase: EP12_12730.
* Prunasin <=> Amygdalin. Prunasin + D-Glucose <=> Amygdalin + H2O (R02985, EC 3.2.1.21). Catalysed by beta-glucosidase: EP12_18460.
* (S)-3-Hydroxybutanoyl-CoA <=> Crotonoyl-CoA. (S)-3-Hydroxybutanoyl-CoA <=> Crotonoyl-CoA + H2O (R03026, EC 4.2.1.17). Catalysed by 3-hydroxyacyl-CoA dehydrogenase / enoyl-CoA hydratase / 3-hydroxybutyryl-CoA epimerase: fadJ; 3-hydroxyacyl-CoA dehydrogenase / enoyl-CoA hydratase / 3-hydroxybutyryl-CoA epimerase / enoyl-CoA isomerase: fadB.
* (S)-2-Methylbutanoyl-CoA <=> 2-Methylbut-2-enoyl-CoA. (S)-2-Methylbutanoyl-CoA + Acceptor <=> 2-Methylbut-2-enoyl-CoA + Reduced acceptor (R03172, EC 1.3.8.7). Catalysed by acyl-CoA dehydrogenase: EP12_00460, EP12_11810.
* Links (S)-2-Methylbutanoyl-CoA and CoA. (S)-2-Methylbutanoyl-CoA + Enzyme N6-(dihydrolipoyl)lysine <=> CoA + [Dihydrolipoyllysine-residue (2-methylpropanoyl)transferase] S-(2-methylbutanoyl)dihydrolipoyllysine (R03174, EC 2.3.1.168). Catalysed by 2-oxoisovalerate dehydrogenase E2 component (dihydrolipoyl transacylase): EP12_10205.
* 5-Phosphoribosylamine <=> 5'-Phosphoribosylglycinamide. ATP + 5-Phosphoribosylamine + Glycine <=> ADP + Orthophosphate + 5'-Phosphoribosylglycinamide (R04144, EC 6.3.4.13). Catalysed by phosphoribosylamine---glycine ligase: EP12_19295.
* 5'-Phosphoribosylglycinamide <=> 5'-Phosphoribosyl-N-formylglycinamide. 10-Formyltetrahydrofolate + 5'-Phosphoribosylglycinamide <=> Tetrahydrofolate + 5'-Phosphoribosyl-N-formylglycinamide (R04325, EC 2.1.2.2). Catalysed by phosphoribosylglycinamide formyltransferase 1: EP12_05250.
* 5'-Phosphoribosyl-N-formylglycinamide <=> 2-(Formamido)-N1-(5'-phosphoribosyl)acetamidine. ATP + 5'-Phosphoribosyl-N-formylglycinamide + L-Glutamine + H2O <=> ADP + Orthophosphate + 2-(Formamido)-N1-(5'-phosphoribosyl)acetamidine + L-Glutamate (R04463, EC 6.3.5.3). Catalysed by phosphoribosylformylglycinamidine synthase: EP12_04940.
* Aminoimidazole ribotide <=> 5-Carboxyamino-1-(5-phospho-D-ribosyl)imidazole. ATP + Aminoimidazole ribotide + HCO3- <=> ADP + Orthophosphate + 5-Carboxyamino-1-(5-phospho-D-ribosyl)imidazole (R07404, EC 6.3.4.18). Catalysed by 5-(carboxyamino)imidazole ribonucleotide synthase: EP12_02690.
* 5-Carboxyamino-1-(5-phospho-D-ribosyl)imidazole <=> 1-(5-Phospho-D-ribosyl)-5-amino-4-imidazolecarboxylate (R07405, EC 5.4.99.18). Catalysed by 5-(carboxyamino)imidazole ribonucleotide mutase: EP12_02685.
* 1-(5-Phospho-D-ribosyl)-5-amino-4-imidazolecarboxylate <=> 1-(5'-Phosphoribosyl)-5-amino-4-(N-succinocarboxamide)-imidazole. ATP + 1-(5-Phospho-D-ribosyl)-5-amino-4-imidazolecarboxylate + L-Aspartate <=> ADP + Orthophosphate + 1-(5'-Phosphoribosyl)-5-amino-4-(N-succinocarboxamide)-imidazole (R04591, EC 6.3.2.6). Catalysed by phosphoribosylaminoimidazole-succinocarboxamide synthase: EP12_11245.
* 1-(5'-Phosphoribosyl)-5-amino-4-(N-succinocarboxamide)-imidazole <=> 1-(5'-Phosphoribosyl)-5-amino-4-imidazolecarboxamide. 1-(5'-Phosphoribosyl)-5-amino-4-(N-succinocarboxamide)-imidazole <=> Fumarate + 1-(5'-Phosphoribosyl)-5-amino-4-imidazolecarboxamide (R04559, EC 4.3.2.2). Catalysed by adenylosuccinate lyase: EP12_09200.
* 1-(5'-Phosphoribosyl)-5-amino-4-imidazolecarboxamide <=> 1-(5'-Phosphoribosyl)-5-formamido-4-imidazolecarboxamide. 10-Formyltetrahydrofolate + 1-(5'-Phosphoribosyl)-5-amino-4-imidazolecarboxamide <=> Tetrahydrofolate + 1-(5'-Phosphoribosyl)-5-formamido-4-imidazolecarboxamide (R04560, EC 2.1.2.3). Catalysed by phosphoribosylaminoimidazolecarboxamide formyltransferase / IMP cyclohydrolase: purH.
* (2S,3S)-3-Hydroxy-2-methylbutanoyl-CoA <=> 2-Methylacetoacetyl-CoA. (2S,3S)-3-Hydroxy-2-methylbutanoyl-CoA + NAD+ <=> 2-Methylacetoacetyl-CoA + NADH + H+ (R04203, EC 1.1.1.35). Catalysed by 3-hydroxyacyl-CoA dehydrogenase / enoyl-CoA hydratase / 3-hydroxybutyryl-CoA epimerase: fadJ; 3-hydroxyacyl-CoA dehydrogenase / enoyl-CoA hydratase / 3-hydroxybutyryl-CoA epimerase / enoyl-CoA isomerase: fadB.
* (2S,3S)-3-Hydroxy-2-methylbutanoyl-CoA <=> 2-Methylbut-2-enoyl-CoA. (2S,3S)-3-Hydroxy-2-methylbutanoyl-CoA <=> 2-Methylbut-2-enoyl-CoA + H2O (R04204, EC 4.2.1.17). Catalysed by 3-hydroxyacyl-CoA dehydrogenase / enoyl-CoA hydratase / 3-hydroxybutyryl-CoA epimerase: fadJ; 3-hydroxyacyl-CoA dehydrogenase / enoyl-CoA hydratase / 3-hydroxybutyryl-CoA epimerase / enoyl-CoA isomerase: fadB.
* 2-Octaprenyl-6-methoxy-1,4-benzoquinone <=> 2-Octaprenyl-3-methyl-6-methoxy-1,4-benzoquinone. 2-Octaprenyl-6-methoxy-1,4-benzoquinone + S-Adenosyl-L-methionine <=> 2-Octaprenyl-3-methyl-6-methoxy-1,4-benzoquinone + S-Adenosyl-L-homocysteine (R04990). Catalysed by demethylmenaquinone methyltransferase / 2-methoxy-6-polyprenyl-1,4-benzoquinol methylase: ubiE.
* 2-Octaprenyl-3-methyl-5-hydroxy-6-methoxy-1,4-benzoquinone <=> Ubiquinone-8. 2-Octaprenyl-3-methyl-5-hydroxy-6-methoxy-1,4-benzoquinone + S-Adenosyl-L-methionine <=> Ubiquinone-8 + S-Adenosyl-L-homocysteine (R05614, EC 2.1.1.64). Catalysed by 2-polyprenyl-6-hydroxyphenyl methylase / 3-demethylubiquinone-9 3-methyltransferase: EP12_11190, EP12_18250.
* UDP-glucose <=> D-Glucose 1-phosphate. UTP + D-Glucose 1-phosphate <=> Diphosphate + UDP-glucose (R00289, EC 2.7.7.9). Catalysed by UTP--glucose-1-phosphate uridylyltransferase: EP12_04685.
* D-Fructose <=> D-Fructose 6-phosphate. ATP + D-Fructose <=> ADP + D-Fructose 6-phosphate (R00760, EC 2.7.1.4). Catalysed by fructokinase: EP12_18225.
* (S)-3-Methyl-2-oxopentanoic acid + Enzyme N6-(lipoyl)lysine <=> [Dihydrolipoyllysine-residue (2-methylpropanoyl)transferase] S-(2-methylbutanoyl)dihydrolipoyllysine + CO2 (R04225, EC 1.2.4.4). Catalysed by 2-oxoisovalerate dehydrogenase E1 component subunit alpha: EP12_10195; 2-oxoisovalerate dehydrogenase E1 component subunit beta: EP12_10200.
* Enzyme N6-(dihydrolipoyl)lysine + NAD+ <=> Enzyme N6-(lipoyl)lysine + NADH + H+ (R07618, EC 1.8.1.4). Catalysed by dihydrolipoyl dehydrogenase: EP12_14860.

Other genes on the map:
* EP12_00350: thiosulfate sulfurtransferase [K02439; EC 2.8.1.1]
* EP12_18135: acyltransferase [K12251; EC 3.5.1.53]

This pathway is Biosynthesis of secondary metabolites - Alteromonas australica DE170.
KEGG pathway aaus01110

Modules complete in this genome:
* Cysteine biosynthesis, serine => cysteine (M00021)
* Riboflavin biosynthesis, plants and bacteria, GTP => riboflavin/FMN/FAD (M00125)
* Glyoxylate cycle (M00012)
* Ubiquinone biosynthesis, prokaryotes, chorismate (+ polyprenyl-PP) => ubiquinol (M00117)
* Threonine biosynthesis, aspartate => homoserine => threonine (M00018)
* Leucine biosynthesis, 2-oxoisovalerate => 2-oxoisocaproate (M00432)
* dTDP-L-Rha biosynthesis, Glc-1P => dTDP-L-Rha (M00793)
